One subsystem of Path2Models BMID000000140809, a genome-scale metabolic model of Rickettsia prowazekii str. RpGvF24: 19 reactions and 9 genes.
The model assigns no subsystems; reactions are grouped by the KEGG pathway of their KEGG reaction, so a group may be only a fragment of its pathway. Arrows are two-way because the pipeline did not curate directions.

- H(+) + 2-methoxy-6-(all-trans-octaprenyl)phenol + S-adenosyl-L-homocysteine <-> S-adenosyl-L-methionine + 3-(all-trans-octaprenyl)benzene-1,2-diol in the intracellular. S-adenosyl-L-methionine:3-(all-trans-octaprenyl)benzene-1,2-diol 2-O-methyltransferase (EC 2.1.1.222, 2.1.1.64), encoded by MA7_02985.
- 3-(all-trans-octaprenyl)benzene-1,2-diol + H2O + NADP(+) <-> H(+) + 2-octaprenylphenol + dioxygen + NADPH in the intracellular. R04987 (EC 1.14.13.-), encoded by MA7_03255.
- H(+) + 4-hydroxy-3-octaprenylbenzoate <-> CO(2) + 2-octaprenylphenol in the intracellular. 3-octaprenyl-4-hydroxybenzoate carboxy-lyase (EC 4.1.1.-), encoded by MA7_02595 or MA7_03970.
- H(+) + 4-Hydroxy-3-polyprenylbenzoate <-> CO(2) + 2-Polyprenylphenol in the intracellular. 4-hydroxy-3-polyprenylbenzoate carboxy-lyase (EC 4.1.1.-), encoded by MA7_02595 or MA7_03970.
- H2O + NADP(+) + 2-Polyprenyl-6-hydroxyphenol <-> H(+) + dioxygen + 2-Polyprenylphenol + NADPH in the intracellular. 2-polyprenylphenol,NADPH:oxygen oxidoreductase (6-hydroxylating), encoded by MA7_03255.
- H2O + NADP(+) + 2-Polyprenyl-3-methyl-5-hydroxy-6-methoxy-1,4-benzoquinone <-> H(+) + dioxygen + NADPH + 2-Polyprenyl-3-methyl-6-methoxy-1,4-benzoquinone in the intracellular. R08775 (EC 1.14.13.-), encoded by MA7_00925.
- S-adenosyl-L-homocysteine + 2-Polyprenyl-3-methyl-6-methoxy-1,4-benzoquinone <-> S-adenosyl-L-methionine + 2-Polyprenyl-6-methoxy-1,4-benzoquinone in the intracellular. R08774 (EC 2.1.1.201), encoded by MA7_03260.
- H2O + 2-Polyprenyl-6-methoxy-1,4-benzoquinone <-> dioxygen + 2-Polyprenyl-6-methoxyphenol in the intracellular. R08773 (EC 1.14.13.-), encoded by MA7_02680.
- H(+) + S-adenosyl-L-homocysteine + 2-Polyprenyl-6-methoxyphenol <-> S-adenosyl-L-methionine + 2-Polyprenyl-6-hydroxyphenol in the intracellular. S-adenosyl-L-methionine:3-polyprenylcatechol 1-O-methyltransferase (EC 2.1.1.222), encoded by MA7_02985.
- S-adenosyl-L-homocysteine + Ubiquinone <-> S-adenosyl-L-methionine + 2-Polyprenyl-3-methyl-5-hydroxy-6-methoxy-1,4-benzoquinone in the intracellular. R08781 (EC 2.1.1.114, 2.1.1.64), encoded by MA7_02985.
- H(+) + S-adenosyl-L-homocysteine + Ubiquinone-8 <-> S-adenosyl-L-methionine + 5-hydroxy-6-methoxy-3-methyl-2-octaprenyl-1,4-benzoquinone in the intracellular. R05614 (EC 2.1.1.64), encoded by MA7_02985.
- H(+) + Phylloquinone + S-adenosyl-L-homocysteine <-> S-adenosyl-L-methionine + demethylphylloquinone in the intracellular. R06859 (EC 2.1.1.163), encoded by MA7_03260.
- H(+) + S-adenosyl-L-homocysteine + Menaquinone <-> S-adenosyl-L-methionine + 2-Demethylmenaquinone in the intracellular. S-adenosyl-L-methione:demethylmenaquinone methyltransferase (EC 2.1.1.163), encoded by MA7_03260.
- H(+) + S-adenosyl-L-homocysteine + 2-Octaprenyl-3-methyl-6-methoxy-1,4-benzoquinone <-> S-adenosyl-L-methionine + 6-methoxy-2-octaprenyl-1,4-benzoquinone in the intracellular. methyltransferase (EC 2.1.1.163, 2.1.1.201), encoded by MA7_03260.
- 2-methoxy-6-(all-trans-octaprenyl)phenol + dioxygen + NADPH <-> 6-methoxy-2-octaprenyl-1,4-benzoquinone + H2O + NADP(+) in the intracellular. R04989 (EC 1.14.13.-), encoded by MA7_02680.
- H(+) + H2O + NADP(+) + 2-Hexaprenyl-3-methyl-5-hydroxy-6-methoxy-1,4-benzoquinone <-> H(+) + dioxygen + NADPH + 2-Hexaprenyl-3-methyl-6-methoxy-1,4-benzoquinone in the intracellular. R04984 (EC 1.14.13.-), encoded by MA7_00925.
- 2-oxoglutarate + L-tyrosine zwitterion <-> 3-(4-hydroxyphenyl)pyruvate + L-glutamate in the intracellular. L-tyrosine:2-oxoglutarate aminotransferase (EC 2.6.1.1, 2.6.1.5, 2.6.1.57, 2.6.1.9), encoded by MA7_00435.
- H(+) + diphosphate(3-) + 4-Hydroxy-3-polyprenylbenzoate <-> 4-hydroxybenzoate + all-trans-Polyprenyl diphosphate in the intracellular. Polyisopentenylpyrolinate:4-hydroxybenzoate nonaprenyltransferase (EC 2.5.1.-, 2.5.1.39), encoded by MA7_03290.
- 4-hydroxybenzoate + all-trans-Octaprenyl diphosphate <-> diphosphate(3-) + 4-hydroxy-3-octaprenylbenzoate in the intracellular. all-trans-octaprenyl-diphosphate:4-hydroxybenzoate 3-octaprenyltransferase (EC 2.5.1.-, 2.5.1.39), encoded by MA7_03290.

Genes: MA7_02985, MA7_03255, MA7_02595, MA7_03970, MA7_03290, MA7_03260, MA7_00925, MA7_02680, MA7_00435

Subsystem: Ubiquinone and other terpenoid-quinone biosynthesis